One subsystem of output_orthofinder_from_HS (PaulineGHG/aucomana), a genome-scale metabolic model of an organism or community that the file does not name: 5 reactions and 5 genes.

1. UTP-glucose-1-phosphate uridylyltransferase
   α-D-glucopyranose 1-phosphate + H+ + UTP <=> UDP-α-D-glucose + diphosphate  (cytosol)
   Genes: ECIAI1_1256

2. UDP-glucose 4-epimerase
   UDP-α-D-glucose <=> UDP-α-D-galactose  (cytosol)
   Genes: ECIAI1_0727

3. galactose-1-phosphate uridylyltransferase
   H+ + UTP + α-D-galactose 1-phosphate <=> UDP-α-D-galactose + diphosphate  (cytosol)
   Genes: ECIAI1_0726

4. alpha-galactosidase
   stachyose + H2O => raffinose + α-D-galactopyranose  (cytosol)
   Genes: ECIAI1_4349

5. galactokinase
   α-D-galactopyranose + ATP <=> H+ + α-D-galactose 1-phosphate + ADP  (cytosol)
   Genes: ECIAI1_0725

Subsystem: stachyose degradation